SO4ASSIM-PWY2 in an organism or community that the file does not name
Subsystem of filtered-Reactions.tbl (DriesClose/Validation-PaRMMoSaHN), a genome-scale metabolic model of an organism or community that the file does not name. It holds 4 reactions and 4 genes.

1. ATP:sulfate adenylyltransferase (rxn00379_c0), EC 2.7.7.4
   ATP + Sulfate ⇌ PPi + APS  (cytosol)
   Genes: HFBJIN_21290 and HFBJIN_21295

2. hydrogen-sulfide:NADP+ oxidoreductase (rxn00623_c0), EC 1.8.1.2
   3 H+ + 3 NADPH + Sulfite → 3 H2O + 3 NADP + H2S  (cytosol)
   Genes: HFBJIN_15715 or HFBJIN_15720

3. Hydrogen selenide:NADP+ oxidoreductase (rxn02570_c0), EC 1.8.1.2
   3 H2O + 4 NADP + Selenide ⇌ 2 H+ + 4 NADPH + Selenite  (cytosol)
   Genes: HFBJIN_15715 or HFBJIN_15720

4. ATP:selenate adenylyltransferase (rxn03373_c0), EC 2.7.7.4
   ATP + Selenate → PPi + H+ + Adenylylselenate  (cytosol)
   Genes: HFBJIN_21290 and HFBJIN_21295